Nucleotide Salvage Pathway in Escherichia coli str. K-12 substr. MG1655
Subsystem of leu_ana (SBRG/MetPath), a genome-scale metabolic model of Escherichia coli str. K-12 substr. MG1655. It holds 140 reactions and 78 genes.

1. 2',3'-cyclic-nucleotide phosphodiesterase (UMP) (periplasm) (23PDE2pp), EC 3.1.4.16
   2',3'-Cyclic UMP + H2O => 3'-UMP + H+  (periplasm)
   Genes: cpdB

2. 3'-nucleotidase (UMP) (periplasm) (3NTD2pp), EC 3.1.3.6
   3'-UMP + H2O => Phosphate + Uridine  (periplasm)
   Genes: cpdB

3. 2',3'-cyclic-nucleotide phosphodiesterase (CMP) (periplasm) (23PDE4pp), EC 3.1.4.16
   2',3'-Cyclic CMP + H2O => 3'-cmp + H+  (periplasm)
   Genes: cpdB

4. 3'-nucleotidase (CMP) (periplasm) (3NTD4pp), EC 3.1.3.6
   3'-cmp + H2O => Cytidine + Phosphate  (periplasm)
   Genes: cpdB

5. 2',3'-cyclic-nucleotide phosphodiesterase (AMP) (periplasm) (23PDE7pp), EC 3.1.4.16
   2',3'-Cyclic AMP + H2O => 3'-AMP + H+  (periplasm)
   Genes: cpdB

6. 3'-nucleotidase (AMP) (periplasm) (3NTD7pp), EC 3.1.3.6
   3'-AMP + H2O => Adenosine + Phosphate  (periplasm)
   Genes: cpdB

7. 2',3'-cyclic-nucleotide phosphodiesterase (GMP) (periplasm) (23PDE9pp), EC 3.1.4.16
   2',3'-Cyclic GMP + H2O => 3'-GMP + H+  (periplasm)
   Genes: cpdB

8. 3'-nucleotidase (GMP) (periplasm) (3NTD9pp), EC 3.1.3.6
   3'-GMP + H2O => Guanosine + Phosphate  (periplasm)
   Genes: cpdB

9. Adenylate kinase (ADK1), EC 2.7.4.3
   AMP + ATP <=> 2 ADP  (cytosol)
   Genes: adk

10. Adentylate kinase (GTP) (ADK3), EC 2.7.4.10, 2.7.4.4
   AMP + GTP <=> ADP + GDP  (cytosol)
   Genes: adk

11. Adenylate cyclase (ADNCYC), EC 4.6.1.1
   ATP => CAMP + Diphosphate  (cytosol)
   Genes: cyaA

12. 3',5'-cyclic-nucleotide phosphodiesterase (PDE1), EC 3.1.4.17, 3.1.4.53
   CAMP + H2O => AMP + H+  (cytosol)
   Genes: dosP

13. ADPribose diphosphatase (ADPRDP), EC 3.6.1.13
   ADPribose + H2O => AMP + 2 H+ + Alpha-D-Ribose 5-phosphate  (cytosol)
   Genes: nudE or nudF

14. AMP nucleosidase (AMPN), EC 3.2.2.4
   AMP + H2O => Adenine + Alpha-D-Ribose 5-phosphate  (cytosol)
   Genes: amn

15. Adenine deaminase (ADD), EC 3.5.4.2
   Adenine + H+ + H2O => Hypoxanthine + Ammonium  (cytosol)
   Genes: adeD

16. Hypoxanthine dehydrogenase (HXAND), EC 1.17.1.4
   H2O + Hypoxanthine + Nicotinamide adenine dinucleotide => H+ + Nicotinamide adenine dinucleotide - reduced + Xanthine  (cytosol)
   Genes: xdhA and xdhB and xdhC

17. Purine-nucleoside phosphorylase (Xanthosine) (PUNP7), EC 2.4.2.-, 2.4.2.1
   Phosphate + Xanthosine <=> Alpha-D-Ribose 1-phosphate + Xanthine  (cytosol)
   Genes: xapA

18. Purine-nucleoside phosphorylase (Adenosine) (PUNP1), EC 2.4.2.1
   Adenosine + Phosphate <=> Adenine + Alpha-D-Ribose 1-phosphate  (cytosol)
   Genes: deoD

19. Adenine phosphoribosyltransferase (ADPT), EC 2.4.2.7, 2.4.2.8
   Adenine + 5-Phospho-alpha-D-ribose 1-diphosphate => AMP + Diphosphate  (cytosol)
   Genes: apt

20. Purine-nucleoside phosphorylase (Deoxyadenosine) (PUNP2), EC 2.4.2.1
   Deoxyadenosine + Phosphate <=> 2-Deoxy-D-ribose 1-phosphate + Adenine  (cytosol)
   Genes: deoD

21. Deoxyuridine phosphorylase (DURIPP), EC 2.4.2.1, 2.4.2.2, 2.4.2.3
   Deoxyuridine + Phosphate <=> 2-Deoxy-D-ribose 1-phosphate + Uracil  (cytosol)
   Genes: deoA or deoD

22. Purine-nucleoside phosphorylase (Deoxyguanosine) (PUNP4), EC 2.4.2.1, 2.4.2.4
   Deoxyguanosine + Phosphate <=> 2-Deoxy-D-ribose 1-phosphate + Guanine  (cytosol)
   Genes: xapA or deoD

23. Purine-nucleoside phosphorylase (Deoxyinosine) (PUNP6), EC 2.4.2.1, 2.4.2.4
   Deoxyinosine + Phosphate <=> 2-Deoxy-D-ribose 1-phosphate + Hypoxanthine  (cytosol)
   Genes: xapA or deoD

24. Thymidine phosphorylase (TMDPP), EC 2.4.2.2, 2.4.2.4
   Phosphate + Thymidine <=> 2-Deoxy-D-ribose 1-phosphate + Thymine  (cytosol)
   Genes: deoA

25. Hypoxanthine phosphoribosyltransferase (Hypoxanthine) (HXPRT), EC 2.4.2.8
   Hypoxanthine + 5-Phospho-alpha-D-ribose 1-diphosphate => IMP + Diphosphate  (cytosol)
   Genes: gpt or hpt

26. 5'-nucleotidase (IMP) (NTD11), EC 3.1.3.5, 3.1.3.99
   H2O + IMP => Inosine + Phosphate  (cytosol)
   Genes: umpG

27. Inosine hydrolase (INSH), EC 3.2.2.1, 3.2.2.2, 3.2.2.8
   H2O + Inosine => Hypoxanthine + D-Ribose  (cytosol)
   Genes: rihC

28. Purine-nucleoside phosphorylase (Inosine) (PUNP5), EC 2.4.2.1, 2.4.2.15
   Inosine + Phosphate <=> Hypoxanthine + Alpha-D-Ribose 1-phosphate  (cytosol)
   Genes: xapA or deoD

29. Purine-nucleoside phosphorylase (Guanosine) (PUNP3), EC 2.4.2.1, 2.4.2.15
   Guanosine + Phosphate <=> Guanine + Alpha-D-Ribose 1-phosphate  (cytosol)
   Genes: xapA or deoD

30. Guanine deaminase (GUAD), EC 3.5.4.3
   Guanine + H+ + H2O => Ammonium + Xanthine  (cytosol)
   Genes: guaD

31. Xanthine dehydrogenase (XAND), EC 1.17.1.4
   H2O + Nicotinamide adenine dinucleotide + Xanthine => H+ + Nicotinamide adenine dinucleotide - reduced + Urate  (cytosol)
   Genes: xdhA and xdhB and xdhC

32. Xanthine phosphoribosyltransferase (XPPT), EC 2.4.2.22, 2.4.2.8
   5-Phospho-alpha-D-ribose 1-diphosphate + Xanthine => Diphosphate + Xanthosine 5'-phosphate  (cytosol)
   Genes: gpt

33. 5'-nucleotidase (XMP) (NTD10), EC 3.1.3.5
   H2O + Xanthosine 5'-phosphate => Phosphate + Xanthosine  (cytosol)
   Genes: umpG

34. Xanthosine hydrolase (XTSNH), EC 3.2.2.1
   H2O + Xanthosine => D-Ribose + Xanthine  (cytosol)
   Genes: rihC

35. Guanine phosphoribosyltransferase (GUAPRT), EC 2.4.2.22, 2.4.2.7, 2.4.2.8
   Guanine + 5-Phospho-alpha-D-ribose 1-diphosphate => GMP + Diphosphate  (cytosol)
   Genes: gpt or hpt

36. Guanylate kinase (GMP:ATP) (GK1), EC 2.7.4.8
   ATP + GMP <=> ADP + GDP  (cytosol)
   Genes: gmk

37. 5'-nucleotidase (GMP) (NTD9), EC 3.1.3.5
   GMP + H2O => Guanosine + Phosphate  (cytosol)
   Genes: umpG

38. Guanosine kinase (GSNK), EC 2.7.1.73
   ATP + Guanosine => ADP + GMP + H+  (cytosol)
   Genes: gsk

39. Pyrimidine-nucleoside phosphorylase (uracil) (PYNP2r), EC 2.4.2.2, 2.4.2.3
   Phosphate + Uridine <=> Alpha-D-Ribose 1-phosphate + Uracil  (cytosol)
   Genes: udp

40. Dihydrouracil dehydrogenase (NAD) (DURADx), EC 1.3.1.1
   5,6-dihydrouracil + Nicotinamide adenine dinucleotide <=> H+ + Nicotinamide adenine dinucleotide - reduced + Uracil  (cytosol)
   Genes: preA and preT

41. Pyrimidine oxygenase (PYROX)
   H+ + Nicotinamide adenine dinucleotide - reduced + O2 + Uracil => Nicotinamide adenine dinucleotide + Ureidoacrylate peracid  (cytosol)
   Genes: rutA and rutF

42. Peroxyureidoacrylate hydrolase (URACPAH), EC 3.5.1.110
   H2O + Ureidoacrylate peracid => Carbamate + H+ + Peroxyaminoacrylate  (cytosol)
   Genes: rutB

43. Carbamate deaminase (CBMD), EC 3.5.1.110, 4.2.1.104
   Carbamate + 2 H+ => CO2 + Ammonium  (cytosol)
   Genes: none (spontaneous)

44. Peroxyaminoacrylate reductase (POAACR)
   Nicotinamide adenine dinucleotide - reduced + Peroxyaminoacrylate => 3-Aminoacrylate + H2O + Nicotinamide adenine dinucleotide  (cytosol)
   Genes: rutC

45. 3-aminoacrylate hydrolase (3AMACHYD), EC 3.5.1.-
   3-Aminoacrylate + H+ + H2O => Malonate semialdehyde + Ammonium  (cytosol)
   Genes: rutD

46. Malonic semialdehyde reductase (MSAR), EC 1.1.1.-, 1.1.1.298
   H+ + Malonate semialdehyde + Nicotinamide adenine dinucleotide phosphate - reduced => 3-Hydroxypropanoate + Nicotinamide adenine dinucleotide phosphate  (cytosol)
   Genes: rutE or ydfG

47. Uracil phosphoribosyltransferase (UPPRT), EC 2.4.2.9
   5-Phospho-alpha-D-ribose 1-diphosphate + Uracil => Diphosphate + UMP  (cytosol)
   Genes: upp

48. 5'-nucleotidase (UMP) (NTD2), EC 3.1.3.5
   H2O + UMP => Phosphate + Uridine  (cytosol)
   Genes: umpG or yjjG

49. Uridine kinase (GTP:Uridine) (URIK2), EC 2.7.1.48
   GTP + Uridine => GDP + H+ + UMP  (cytosol)
   Genes: udk

50. UMP kinase (UMPK), EC 2.7.4.14, 2.7.4.22, 2.7.4.4
   ATP + UMP <=> ADP + UDP  (cytosol)
   Genes: cmk or pyrH

51. Insosine kinase (INSK), EC 2.7.1.73
   ATP + Inosine => ADP + H+ + IMP  (cytosol)
   Genes: gsk

52. Ap4A synthetase (AP4AS), EC 2.7.7
   2 ATP + H+ => P1,P4-Bis(5'-adenosyl) tetraphosphate + Diphosphate  (cytosol)
   Genes: lysU

53. Ap4A hydrolase (AP4AH), EC 3.6.1.41
   P1,P4-Bis(5'-adenosyl) tetraphosphate + H2O => 2 ADP + 2 H+  (cytosol)
   Genes: apaH

54. Ap5A hydrolase (AP5AH), EC 3.6.1.61
   P1,P5-Bis(5'-adenosyl) pentaphosphate + H2O => ADP + ATP + 2 H+  (cytosol)
   Genes: apaH

55. ATP amine hydrolysis (spontaneous) (ATPHs), EC 3.5.4.17, 3.5.4.18
   ATP + H+ + H2O => ITP + Ammonium  (cytosol)
   Genes: none (spontaneous)

56. Adentylate kinase (ITP) (ADK4)
   AMP + ITP <=> ADP + IDP  (cytosol)
   Genes: adk

57. Nucleoside-triphosphatase (ITP) (NTP10), EC 3.6.1, 3.6.1.5
   H2O + ITP => H+ + IDP + Phosphate  (cytosol)
   Genes: rsgA or yjjX

58. Nucleoside triphosphate pyrophosphorylase (itp) (NTPP9), EC 3.6.1.-, 3.6.1.8, 3.6.1.9
   H2O + ITP => H+ + IMP + Diphosphate  (cytosol)
   Genes: rdgB

59. CMP nucleosidase (CMPN), EC 3.2.2.10
   CMP + H2O => Cytosine + Alpha-D-Ribose 5-phosphate  (cytosol)

60. Cytosine deaminase (CSND), EC 3.5.4.1
   Cytosine + H+ + H2O => Ammonium + Uracil  (cytosol)
   Genes: codA

61. Cytidylate kinase (CMP) (CYTK1), EC 2.7.4.14, 2.7.4.25
   ATP + CMP <=> ADP + CDP  (cytosol)
   Genes: cmk

62. Nucleoside-diphosphate kinase (ATP:CDP) (NDPK3), EC 2.7.4.6
   ATP + CDP <=> ADP + CTP  (cytosol)
   Genes: ndk or adk

63. Nucleoside-triphosphatase (CTP) (NTP5), EC 3.6.1.15, 3.6.1.5
   CTP + H2O => CDP + H+ + Phosphate  (cytosol)
   Genes: rsgA

64. Ribonucleoside-diphosphate reductase (CDP) (RNDR3), EC 1.17.4.1
   CDP + Reduced thioredoxin => DCDP + H2O + Oxidized thioredoxin  (cytosol)
   Genes: ((nrdA and nrdB) and trxA) or ((nrdA and nrdB) and trxC)

65. Cytidylate kinase (dCMP) (CYTK2), EC 2.7.4.13, 2.7.4.14, 2.7.4.25
   ATP + DCMP <=> ADP + DCDP  (cytosol)
   Genes: cmk

66. Nucleoside-diphosphate kinase (ATP:dCDP) (NDPK7), EC 2.7.4.6
   ATP + DCDP <=> ADP + DCTP  (cytosol)
   Genes: adk or ndk

67. DCTP deaminase (DCTPD), EC 3.5.4.13
   DCTP + H+ + H2O => DUTP + Ammonium  (cytosol)
   Genes: dcd

68. DUTP diphosphatase (DUTPDP), EC 3.6.1.-, 3.6.1.23, 3.6.1.9
   DUTP + H2O => DUMP + H+ + Diphosphate  (cytosol)
   Genes: dut or nudI

69. 5'-nucleotidase (dUMP) (NTD1), EC 3.1.3.5, 3.1.3.89
   DUMP + H2O => Deoxyuridine + Phosphate  (cytosol)
   Genes: yfbR or umpG or yjjG

70. Deoxyuridine kinase (ATP:Deoxyuridine) (DURIK1), EC 2.7.1.145, 2.7.1.21
   ATP + Deoxyuridine => ADP + DUMP + H+  (cytosol)
   Genes: tdk

71. Thymidylate synthase (TMDS), EC 2.1.1.45
   DUMP + 5,10-Methylenetetrahydrofolate => 7,8-Dihydrofolate + DTMP  (cytosol)
   Genes: thyA

72. DTMP kinase (DTMPK), EC 2.7.4.12, 2.7.4.13, 2.7.4.9
   ATP + DTMP <=> ADP + DTDP  (cytosol)
   Genes: tmk

73. Nucleoside-diphosphate kinase (ATP:dTDP) (NDPK4), EC 2.7.4.6
   ATP + DTDP <=> ADP + DTTP  (cytosol)
   Genes: adk or ndk

74. Nucleoside triphosphate pyrophosphorylase (dttp) (NTPP7), EC 3.6.1.19, 3.6.1.9
   DTTP + H2O => DTMP + H+ + Diphosphate  (cytosol)
   Genes: mazG or nudI

75. 5'-nucleotidase (dTMP) (NTD5), EC 3.1.3.35, 3.1.3.5, 3.1.3.89
   DTMP + H2O => Phosphate + Thymidine  (cytosol)
   Genes: yfbR or umpG or yjjG

76. Thymidine kinase (ATP:thymidine) (TMDK1), EC 2.7.1.145, 2.7.1.21
   ATP + Thymidine => ADP + DTMP + H+  (cytosol)
   Genes: tdk

77. Nucleoside-diphosphate kinase (ATP:dUDP) (NDPK6), EC 2.7.4.6
   ATP + DUDP <=> ADP + DUTP  (cytosol)
   Genes: ndk or adk

78. Nucleoside triphosphate pyrophosphorylase (dctp) (NTPP3), EC 3.6.1.12, 3.6.1.65, 3.6.1.9
   DCTP + H2O => DCMP + H+ + Diphosphate  (cytosol)
   Genes: mazG or nudI or nudG

79. 5'-nucleotidase (dCMP) (NTD3), EC 3.1.3.5, 3.1.3.89
   DCMP + H2O => Deoxycytidine + Phosphate  (cytosol)
   Genes: umpG or yfbR

80. Deoxycytidine deaminase (DCYTD), EC 3.5.4.5
   Deoxycytidine + H+ + H2O => Deoxyuridine + Ammonium  (cytosol)
   Genes: cdd

81. Ribonucleoside-diphosphate reductase (CDP) (glutaredoxin) (RNDR3b)
   CDP + Glutaredoxin (reduced) => DCDP + Glutaredoxin (oxidized) + H2O  (cytosol)
   Genes: (grxA and (nrdE and nrdF)) or (grxC and (nrdE and nrdF)) or (grxD and (nrdE and nrdF)) or (grxB and (nrdE and nrdF))

82. Nucleoside triphosphate pyrophosphorylase (ctp) (NTPP4), EC 3.6.1.65, 3.6.1.8, 3.6.1.9
   CTP + H2O => CMP + H+ + Diphosphate  (cytosol)
   Genes: nudG or mazG

83. Ribonucleoside-triphosphate reductase (CTP) (flavodoxin) (RNTR3c2)
   CTP + 2 Flavodoxin reduced + 2 H+ => DCTP + 2 Flavodoxin semi oxidized + H2O  (cytosol)
   Genes: (fldA and fpr and nrdD and nrdG) or (fldB and fpr and nrdD and nrdG) or (fldA and nrdD) or (fldB and nrdD)

84. Gp4G hydrolase (GP4GH)
   P1,P4-Bis(5'-guanosyl) tetraphosphate + H2O => 2 GDP + 2 H+  (cytosol)
   Genes: apaH

85. GTP amine hydrolysis (spontaneous) (GTPHs)
   GTP + H+ + H2O => Ammonium + XTP  (cytosol)
   Genes: none (spontaneous)

86. Nucleoside-triphosphatase (XTP) (NTP12), EC 3.6.1
   H2O + XTP => H+ + Phosphate + XDP  (cytosol)
   Genes: yjjX

87. Nucleoside triphosphate pyrophosphorylase (xtp) (NTPP11), EC 3.6.1.-, 3.6.1.66
   H2O + XTP => H+ + Diphosphate + Xanthosine 5'-phosphate  (cytosol)
   Genes: rdgB

88. Guanylate cyclase (GUACYC), EC 4.6.1.1, 4.6.1.2
   GTP => 3',5'-Cyclic GMP + Diphosphate  (cytosol)

89. 3',5'-cyclic-nucleotide phosphodiesterase (PDE4), EC 3.1.4.17, 3.1.4.35
   3',5'-Cyclic GMP + H2O => GMP + H+  (cytosol)
   Genes: dosP

90. Nucleoside-diphosphate kinase (ATP:GDP) (NDPK1), EC 2.7.4.6
   ATP + GDP <=> ADP + GTP  (cytosol)
   Genes: adk or ndk

91. Nucleoside-diphosphate kinase (ATP:UDP) (NDPK2), EC 2.7.4.6
   ATP + UDP <=> ADP + UTP  (cytosol)
   Genes: adk or ndk

92. Nucleoside triphosphate pyrophosphorylase (utp) (NTPP8), EC 3.6.1.8, 3.6.1.9
   H2O + UTP => H+ + Diphosphate + UMP  (cytosol)
   Genes: mazG

93. Ribonucleoside-triphosphate reductase (UTP) (flavodoxin) (RNTR4c2)
   2 Flavodoxin reduced + 2 H+ + UTP => DUTP + 2 Flavodoxin semi oxidized + H2O  (cytosol)
   Genes: (fldA and fpr and nrdD and nrdG) or (fldB and fpr and nrdD and nrdG) or (fldA and nrdD) or (fldB and nrdD)

94. Nicotinate-nucleotide adenylyltransferase (NNATr), EC 2.7.7.1, 2.7.7.18
   ATP + H+ + Nicotinate D-ribonucleotide <=> Deamino-NAD+ + Diphosphate  (cytosol)
   Genes: nadD

95. 5'-nucleotidase (XMP) (NTD10pp), EC 3.1.3.5
   H2O + Xanthosine 5'-phosphate => Phosphate + Xanthosine  (periplasm)
   Genes: ushA or aphA

96. 5'-nucleotidase (IMP) (NTD11pp), EC 3.1.3.5, 3.1.3.99
   H2O + IMP => Inosine + Phosphate  (periplasm)
   Genes: ushA or aphA

97. 5'-nucleotidase (dIMP) (periplasm) (NTD12pp)
   DIMP + H2O => Deoxyinosine + Phosphate  (periplasm)
   Genes: ushA or aphA

98. 5'-nucleotidase (dUMP) (NTD1pp), EC 3.1.3.5, 3.1.3.89
   DUMP + H2O => Deoxyuridine + Phosphate  (periplasm)
   Genes: ushA or aphA

99. 5'-nucleotidase (UMP) (NTD2pp), EC 3.1.3.5
   H2O + UMP => Phosphate + Uridine  (periplasm)
   Genes: ushA or aphA

100. 5'-nucleotidase (dCMP) (NTD3pp), EC 3.1.3.5, 3.1.3.89
   DCMP + H2O => Deoxycytidine + Phosphate  (periplasm)
   Genes: ushA or aphA

101. 5'-nucleotidase (CMP) (NTD4), EC 3.1.3.5, 3.1.3.91
   CMP + H2O => Cytidine + Phosphate  (cytosol)
   Genes: umpG

102. Cytidine deaminase (CYTD), EC 3.5.4.5
   Cytidine + H+ + H2O => Ammonium + Uridine  (cytosol)
   Genes: cdd

103. Cytidine kinase (GTP) (CYTDK2), EC 2.7.1.213, 2.7.1.48
   Cytidine + GTP => CMP + GDP + H+  (cytosol)
   Genes: udk

104. 5'-nucleotidase (CMP) (NTD4pp), EC 3.1.3.5, 3.1.3.91
   CMP + H2O => Cytidine + Phosphate  (periplasm)
   Genes: ushA or aphA

105. 5'-nucleotidase (dTMP) (NTD5pp), EC 3.1.3.35, 3.1.3.5, 3.1.3.89
   DTMP + H2O => Phosphate + Thymidine  (periplasm)
   Genes: ushA or aphA

106. 5'-nucleotidase (dAMP) (NTD6pp), EC 3.1.3.5, 3.1.3.89
   DAMP + H2O => Deoxyadenosine + Phosphate  (periplasm)
   Genes: ushA or aphA

107. 5'-nucleotidase (AMP) (NTD7), EC 3.1.3.5
   AMP + H2O => Adenosine + Phosphate  (cytosol)
   Genes: umpG

108. Adenosine deaminase (ADA), EC 3.5.4.4
   Adenosine + H+ + H2O => Inosine + Ammonium  (cytosol)
   Genes: add

109. Adenosine kinase (ADNK1), EC 2.7.1.20, 2.7.1.74
   Adenosine + ATP => ADP + AMP + H+  (cytosol)
   Genes: adk

110. 5'-nucleotidase (AMP) (NTD7pp), EC 3.1.3.5
   AMP + H2O => Adenosine + Phosphate  (periplasm)
   Genes: ushA or aphA

111. 5'-nucleotidase (dGMP) (NTD8pp), EC 3.1.3.5, 3.1.3.89
   DGMP + H2O => Deoxyguanosine + Phosphate  (periplasm)
   Genes: ushA or aphA

112. 5'-nucleotidase (GMP) (NTD9pp), EC 3.1.3.5
   GMP + H2O => Guanosine + Phosphate  (periplasm)
   Genes: ushA or aphA

113. Nucleoside-triphosphatase (ATP) (NTP1), EC 3.6.1.15, 3.6.1.3, 3.6.1.5
   ATP + H2O => ADP + H+ + Phosphate  (cytosol)
   Genes: hscC or rsgA

114. Nucleoside-triphosphatase (GTP) (NTP3), EC 3.6.1.15, 3.6.1.5, 3.6.5.1
   GTP + H2O => GDP + H+ + Phosphate  (cytosol)
   Genes: rsgA

115. Nucleoside-triphosphatase (GTP) (periplasm) (NTP3pp), EC 3.6.1.15, 3.6.1.5, 3.6.5.1
   GTP + H2O => GDP + H+ + Phosphate  (periplasm)
   Genes: appA

116. Nucleoside triphosphate pyrophosphorylase (gtp) (NTPP2), EC 3.6.1.-, 3.6.1.8, 3.6.1.9
   GTP + H2O => GMP + H+ + Diphosphate  (cytosol)
   Genes: mutT or mazG

117. Nucleoside triphosphate pyrophosphorylase (atp) (NTPP6), EC 3.6.1.8, 3.6.1.9
   ATP + H2O => AMP + H+ + Diphosphate  (cytosol)
   Genes: mazG

118. Nucleoside triphosphate tripolyhydrolase (NTPTP2)
   GTP + H2O => Guanosine + Inorganic triphosphate  (cytosol)
   Genes: dgt

119. Ribonucleoside-diphosphate reductase (ADP) (RNDR1), EC 1.17.4.1
   ADP + Reduced thioredoxin => DADP + H2O + Oxidized thioredoxin  (cytosol)
   Genes: ((nrdA and nrdB) and trxC) or ((nrdA and nrdB) and trxA)

120. Deoxyadenylate kinase (DADK), EC 2.7.4.11, 2.7.4.13, 2.7.4.3
   ATP + DAMP <=> ADP + DADP  (cytosol)
   Genes: adk

121. Nucleoside-diphosphate kinase (ATP:dADP) (NDPK8), EC 2.7.4.6
   ATP + DADP <=> ADP + DATP  (cytosol)
   Genes: adk or ndk

122. DATP amine hydrolysis (spontaneous) (DATPHs)
   DATP + H+ + H2O => DITP + Ammonium  (cytosol)
   Genes: none (spontaneous)

123. Nucleoside-triphosphatase (dITP) (NTP11)
   DITP + H2O => DIDP + H+ + Phosphate  (cytosol)
   Genes: yjjX

124. Nucleoside triphosphate pyrophosphorylase (ditp) (NTPP10), EC 3.6.1.-, 3.6.1.66
   DITP + H2O => DIMP + H+ + Diphosphate  (cytosol)
   Genes: rdgB

125. 5'-nucleotidase (dIMP) (NTD12)
   DIMP + H2O => Deoxyinosine + Phosphate  (cytosol)
   Genes: yfbR or umpG

126. Nucleoside triphosphate pyrophosphorylase (datp) (NTPP5), EC 3.6.1.19, 3.6.1.9
   DATP + H2O => DAMP + H+ + Diphosphate  (cytosol)
   Genes: mazG or nudB

127. 5'-nucleotidase (dAMP) (NTD6), EC 3.1.3.5, 3.1.3.89
   DAMP + H2O => Deoxyadenosine + Phosphate  (cytosol)
   Genes: yfbR or umpG

128. Deoxyadenosine deaminase (DADA), EC 3.5.4.4
   Deoxyadenosine + H+ + H2O => Deoxyinosine + Ammonium  (cytosol)
   Genes: add

129. Ribonucleoside-diphosphate reductase (ADP) (glutaredoxin) (RNDR1b)
   ADP + Glutaredoxin (reduced) => DADP + Glutaredoxin (oxidized) + H2O  (cytosol)
   Genes: (grxB and (nrdE and nrdF)) or (grxC and (nrdE and nrdF)) or (grxD and (nrdE and nrdF)) or (grxA and (nrdE and nrdF))

130. Ribonucleoside-diphosphate reductase (GDP) (RNDR2), EC 1.17.4.1
   GDP + Reduced thioredoxin => DGDP + H2O + Oxidized thioredoxin  (cytosol)
   Genes: ((nrdA and nrdB) and trxA) or ((nrdA and nrdB) and trxC)

131. Deoxyguanylate kinase (dGMP:ATP) (DGK1), EC 2.7.4.12, 2.7.4.13, 2.7.4.8
   ATP + DGMP <=> ADP + DGDP  (cytosol)
   Genes: gmk

132. Nucleoside-diphosphate kinase (ATP:dGDP) (NDPK5), EC 2.7.4.6
   ATP + DGDP <=> ADP + DGTP  (cytosol)
   Genes: adk or ndk

133. Nucleoside triphosphate pyrophosphorylase (dgtp) (NTPP1), EC 3.6.1.-, 3.6.1.19, 3.6.1.9
   DGTP + H2O => DGMP + H+ + Diphosphate  (cytosol)
   Genes: mutT or mazG

134. 5'-nucleotidase (dGMP) (NTD8), EC 3.1.3.5, 3.1.3.89
   DGMP + H2O => Deoxyguanosine + Phosphate  (cytosol)
   Genes: yfbR or umpG

135. Nucleoside triphosphate tripolyhydrolase (NTPTP1), EC 3.1.5.1
   DGTP + H2O => Deoxyguanosine + Inorganic triphosphate  (cytosol)
   Genes: dgt

136. Ribonucleoside-diphosphate reductase (GDP) (glutaredoxin) (RNDR2b)
   GDP + Glutaredoxin (reduced) => DGDP + Glutaredoxin (oxidized) + H2O  (cytosol)
   Genes: (grxA and (nrdE and nrdF)) or (grxC and (nrdE and nrdF)) or (grxB and (nrdE and nrdF)) or (grxD and (nrdE and nrdF))

137. Ribonucleoside-diphosphate reductase (UDP) (RNDR4), EC 1.17.4.1
   Reduced thioredoxin + UDP => DUDP + H2O + Oxidized thioredoxin  (cytosol)
   Genes: ((nrdA and nrdB) and trxA) or ((nrdA and nrdB) and trxC)

138. Ribonucleoside-diphosphate reductase (UDP) (glutaredoxin) (RNDR4b)
   Glutaredoxin (reduced) + UDP => DUDP + Glutaredoxin (oxidized) + H2O  (cytosol)
   Genes: (grxA and (nrdE and nrdF)) or (grxB and (nrdE and nrdF)) or (grxC and (nrdE and nrdF)) or (grxD and (nrdE and nrdF))

139. Ribonucleoside-triphosphate reductase (ATP) (flavodoxin) (RNTR1c2)
   ATP + 2 Flavodoxin reduced + 2 H+ => DATP + 2 Flavodoxin semi oxidized + H2O  (cytosol)
   Genes: (fldA and fpr and nrdD and nrdG) or (fldB and fpr and nrdD and nrdG) or (fldA and nrdD) or (fldB and nrdD)

140. Ribonucleoside-triphosphate reductase (GTP) (flavodoxin) (RNTR2c2)
   2 Flavodoxin reduced + GTP + 2 H+ => DGTP + 2 Flavodoxin semi oxidized + H2O  (cytosol)
   Genes: (fldA and fpr and nrdD and nrdG) or (fldB and fpr and nrdD and nrdG) or (fldA and nrdD) or (fldB and nrdD)